One subsystem of Roseibacterium-elongatum (paromita98/RECONSTRUCTION-OF-GENOME-SCALE-METABOLIC-MODEL), a genome-scale metabolic model of Roseicyclus elongatus: 7 reactions and 3 genes.

reaction | equation | compartment | EC | gene rule | PMID
5,10-methylenetetrahydrofolate:NADP+ oxidoreductase | NADP + 5-10-Methylenetetrahydrofolate ⇌ NADPH + 5-10-Methenyltetrahydrofolate | cytosol | 1.5.1.5 | NZ_CP004372_1_3436709_3435984 | -
5,10-Methenyltetrahydrofolate 5-hydrolase(decyclizing) | H2O + 5-10-Methenyltetrahydrofolate ⇌ H+ + 10-Formyltetrahydrofolate | cytosol | 3.5.4.9 | NZ_CP004372_1_3436709_3435984 | -
carbon monoxide dehydrogenase/acetyl-CoA synthase (CODH/ACS) | H+ + Acetyl-CoA + H4MPT → CoA + CO + 5-Methyl-H4MPT | cytosol | 1.2.7.4 | - | - Closed in the default model.
carbon-monoxide,water:ferredoxin oxidoreductase | H2O + 2 Oxidizedferredoxin + CO ⇌ 3 H+ + CO2 + 2 Reducedferredoxin | cytosol | 1.2.7.4 | - | -
formate dehydrogenase (ferredoxin) | H+ + CO2 + 2 Reducedferredoxin → Formate + 2 Oxidizedferredoxin | cytosol | 1.17.99.7 | NZ_CP004372_1_3097668_3094918 | -
Formate:tetrahydrofolate ligase (ADP-forming) | ATP + Formate + Tetrahydrofolate → Phosphate + ADP + 10-Formyltetrahydrofolate | cytosol | 6.3.4.3 | NZ_CP004372_1_1804730_1806391 | -
formate dehydrogenase (hydrogenase) | H+ + Formate → CO2 + H2 | cytosol | 1.17.99.7 | NZ_CP004372_1_3097668_3094918 | -

Genes: NZ_CP004372_1_1804730_1806391, NZ_CP004372_1_3436709_3435984, NZ_CP004372_1_3097668_3094918

Subsystem: LWP-GS